Path2Models BMID000000141795: Ubiquinone and other terpenoid-quinone biosynthesis
Organism: Thermococcus gammatolerans (strain DSM 15229 / JCM 11827 / EJ3)
9 reactions and 14 genes.
The model assigns no subsystems; reactions are grouped by the KEGG pathway of their KEGG reaction, so a group may be only a fragment of its pathway. Arrows are two-way because the pipeline did not curate directions.

- H(+) + 4-Hydroxy-3-polyprenylbenzoate <=> CO(2) + 2-Polyprenylphenol in the intracellular. 4-hydroxy-3-polyprenylbenzoate carboxy-lyase (EC 4.1.1.-), encoded by TGAM_RS05625 [TGAM_1109] or TGAM_RS06240 [TGAM_1231].
- H(+) + 4-hydroxy-3-octaprenylbenzoate <=> CO(2) + 2-octaprenylphenol in the intracellular. 3-octaprenyl-4-hydroxybenzoate carboxy-lyase (EC 4.1.1.-), encoded by TGAM_RS05625 [TGAM_1109] or TGAM_RS06240 [TGAM_1231] or MetaCyc_GHFT_1257_MONOMER or MetaCyc_GHFT_1687_MONOMER.
- H(+) + Phylloquinone + S-adenosyl-L-homocysteine <=> S-adenosyl-L-methionine + demethylphylloquinone in the intracellular. R06859 (EC 2.1.1.163), encoded by ubiE [TGAM_1226].
- H(+) + S-adenosyl-L-homocysteine + Menaquinone <=> S-adenosyl-L-methionine + 2-Demethylmenaquinone in the intracellular. S-adenosyl-L-methione:demethylmenaquinone methyltransferase (EC 2.1.1.163), encoded by ubiE [TGAM_1226].
- S-adenosyl-L-homocysteine + 2-Polyprenyl-3-methyl-6-methoxy-1,4-benzoquinone <=> S-adenosyl-L-methionine + 2-Polyprenyl-6-methoxy-1,4-benzoquinone in the intracellular. R08774 (EC 2.1.1.201), encoded by ubiE [TGAM_1226].
- H(+) + S-adenosyl-L-homocysteine + 2-Octaprenyl-3-methyl-6-methoxy-1,4-benzoquinone <=> S-adenosyl-L-methionine + 6-methoxy-2-octaprenyl-1,4-benzoquinone in the intracellular. methyltransferase (EC 2.1.1.163, 2.1.1.201), encoded by ubiE [TGAM_1226].
- 2-oxoglutarate + L-tyrosine zwitterion <=> 3-(4-hydroxyphenyl)pyruvate + L-glutamate in the intracellular. L-tyrosine:2-oxoglutarate aminotransferase (EC 2.6.1.1, 2.6.1.5, 2.6.1.57, 2.6.1.9), encoded by TGAM_RS08050 [TGAM_1590] or TGAM_RS09305 [TGAM_1838] or TGAM_RS02785 [TGAM_0545] or hisC [TGAM_1614] or MetaCyc_GHFT_1080_MONOMER.
- H(+) + diphosphate(3-) + 4-Hydroxy-3-polyprenylbenzoate <=> 4-hydroxybenzoate + all-trans-Polyprenyl diphosphate in the intracellular. Polyisopentenylpyrolinate:4-hydroxybenzoate nonaprenyltransferase (EC 2.5.1.-, 2.5.1.39), encoded by TGAM_RS04585 [TGAM_0899] or TGAM_RS06235 [TGAM_1230] or TGAM_RS08910 [TGAM_1764].
- 4-hydroxybenzoate + all-trans-Octaprenyl diphosphate <=> diphosphate(3-) + 4-hydroxy-3-octaprenylbenzoate in the intracellular. all-trans-octaprenyl-diphosphate:4-hydroxybenzoate 3-octaprenyltransferase (EC 2.5.1.-, 2.5.1.39), encoded by TGAM_RS04585 [TGAM_0899] or TGAM_RS06235 [TGAM_1230] or TGAM_RS08910 [TGAM_1764] or MetaCyc_GHFT_920_MONOMER.

Genes: TGAM_RS05625, TGAM_RS06240, MetaCyc_GHFT_1257_MONOMER, MetaCyc_GHFT_1687_MONOMER, TGAM_RS04585, TGAM_RS06235, TGAM_RS08910, MetaCyc_GHFT_920_MONOMER, ubiE, TGAM_RS08050, TGAM_RS09305, TGAM_RS02785, hisC, MetaCyc_GHFT_1080_MONOMER